GCA_042849935.1 (dienerlab/2026_strain_course): ARGDEGRAD-PWY2
Organism: an organism or community that the file does not name
5 reactions and 9 genes.

1. ATP:carbamate phosphotransferase (rxn00114_c0), EC 2.7.2.2
   CO2 + ATP + NH3 ⇌ 2 H+ + ADP + Carbamoylphosphate  (cytosol)
   Genes: BAABZL010000001_1_1926 or BAABZL010000001_1_3633 or BAABZL010000001_1_3775 or BAABZL010000001_1_4259

2. ATP:carbamate phosphotransferase (rxn01016_c0), EC 2.7.2.2
   ATP + Carbamate ⇌ ADP + Carbamoylphosphate  (cytosol)
   Genes: BAABZL010000001_1_1926 or BAABZL010000001_1_3633 or BAABZL010000001_1_3775 or BAABZL010000001_1_4259

3. Carbamoyl-phosphate:L-ornithine carbamoyltransferase (rxn01019_c0), EC 2.1.3.3
   Carbamoylphosphate + Ornithine → Phosphate + H+ + Citrulline  (cytosol)
   Genes: BAABZL010000001_1_1985 or BAABZL010000001_1_3636 or BAABZL010000001_1_3691 or BAABZL010000001_1_3777

4. L-Arginine iminohydrolase (rxn00395_c0), EC 3.5.3.6
   H2O + L-Arginine → NH3 + Citrulline  (cytosol)
   Genes: BAABZL010000001_1_1984

5. carbamate hydro-lyase (rxn05064_c0), EC 3.5.1.110, 4.2.1.104
   2 H+ + Carbamate ⇌ CO2 + NH3  (cytosol)

Genes: BAABZL010000001_1_1926, BAABZL010000001_1_3633, BAABZL010000001_1_3775, BAABZL010000001_1_4259, BAABZL010000001_1_1984, BAABZL010000001_1_1985, BAABZL010000001_1_3636, BAABZL010000001_1_3691, BAABZL010000001_1_3777